Others in Prevotella salivae DSM 15606
Subsystem of AGORA 1.03 Prevotella salivae DSM 15606, a genome-scale metabolic model of Prevotella salivae DSM 15606. It holds 3 reactions and 2 genes.

reaction | equation | compartment | EC | gene rule | PMID
NADPH protein-disulfide oxidoreductase | Nicotinamide adenine dinucleotide phosphate + Protein dithiol ⇌ proton + Nicotinamide adenine dinucleotide phosphate - reduced + Protein disulfide | cytosol | - | 888832.3.peg.952 | -
RE3351C | 5-Hydroxyisourate + Water ⇌ (R)-Allantoin + carbon dioxide | cytosol | - | - | -
Peptide-methionine thioredoxin-disulfide S-oxidoreductase | Water + Peptide-L-methionine + Oxidized thioredoxin ⇌ Peptide-L-methionine (R)-S-oxide + Reduced thioredoxin | cytosol | - | 888832.3.peg.904 | -